One subsystem of Generated from BioCyc Pathway/Genome Database (SystemsBioinformatics/pub-data), a genome-scale metabolic model of Lactiplantibacillus plantarum WCFS1: 5 reactions and 3 genes.

reaction | equation | compartment | EC | gene rule | PMID
2-iminoacetate synthase | L-tyrosine + S-adenosyl-L-methionine + NADPH → 2-iminoacetate + 4-methylphenol + 5'-deoxyadenosine + L-methionine + NADP+ + H+ | CCO-CYTOSOL | 4.1.99.19 | - | -
thiazole synthase | a thiocarboxy-[ThiS-Protein] + 2-iminoacetate + 1-deoxy-D-xylulose 5-phosphate → 2-[(2R,5Z)-2-carboxy-4-methylthiazol-5(2H)-ylidene]ethyl phosphate + a ThiS sulfur-carrier protein + 2 H2O | CCO-CYTOSOL | 2.8.1.10 | - | -
ATP:[ThiS] adenylyltransferase | a ThiS sulfur-carrier protein + H+ + ATP → a carboxy-adenylated-[ThiS sulfur-carrier protein] + diphosphate | CCO-CYTOSOL | 2.7.7.73 | - | -
RXN-9788 | a carboxy-adenylated-[ThiS sulfur-carrier protein] + a [ThiI sulfur-carrier protein]-S-sulfanyl-L-cysteine + 2 a reduced ferredoxin [iron-sulfur] cluster → a thiocarboxy-[ThiS-Protein] + a [ThiI sulfur-carrier protein]-L-cysteine + 2 an oxidized ferredoxin [iron-sulfur] cluster + AMP | CCO-CYTOSOL | 2.8.1.- | - | -
RXN-14382 | a [ThiI sulfur-carrier protein]-L-cysteine + an [L-cysteine desulfurase]-S-sulfanyl-L-cysteine → a [ThiI sulfur-carrier protein]-S-sulfanyl-L-cysteine + an [L-cysteine desulfurase]-L-cysteine | CCO-CYTOSOL | - | (lp_1470) or (lp_2180) or (lp_2326) | -

Subsystem: thiazole component of thiamine diphosphate biosynthesis I